One subsystem of EMBL GEMs Arthrobacter crystallopoietes BAB 32, a genome-scale metabolic model of Arthrobacter crystallopoietes BAB 32: 4 reactions and 4 genes.
The model file names no subsystems; reactions are grouped by the subsystem or pathway that their identifiers have in BiGG, VMH, KEGG or MetaCyc, so a group may be only a fragment of its pathway.

reaction | equation | compartment | EC | gene rule | PMID
FMNH2 dependent monooxygenase | Reduced FMN + O2 + Taurine → Aminoacetaldehyde + FMN + H+ + H2O + Sulfite | cytosol | - | WP_005268328.1 | -
Aminoacetaldehyde oxidation | Aminoacetaldehyde + H2O + NAD+ → Glycine + 2 H+ + NADH | cytosol | - | WP_005268881.1 | -
MSHAMID | H2O + Bimane conjugated mycothiol (mtb) → 1D-myo-inositol 2-deoxy-D-glucopyranoside + Acetyl-cystine-bimane | cytosol | - | WP_052510833.1 | -
Mycothiol synthase | Acetyl-CoA + Cys-1D-myo-inositol 2-deoxy-D-glucopyranoside → CoA + Mycothiol (reduced) | cytosol | - | WP_005270014.1 | -

Genes: WP_005268881.1, WP_005268328.1, WP_052510833.1, WP_005270014.1

Subsystem: Sulfur metabolism